Styrene degradation - Vibrio cholerae O1 El Tor N16961
KEGG pathway vch00643
Organism: Vibrio cholerae O1 El Tor N16961 (Prokaryotes > Bacteria > other Gammaproteobacteria > Vibrio)
Derived from the reference map by orthology, which does not show that the pathway is active here.
Class: Metabolism > Xenobiotics biodegradation and metabolism

[Reactions]
Homogentisate => 4-Maleylacetoacetate. Homogentisate + Oxygen <=> 4-Maleylacetoacetate (R02519, EC 1.13.11.5). Catalysed by homogentisate 1,2-dioxygenase: VC_1345.
4-Maleylacetoacetate <=> 4-Fumarylacetoacetate (R03181, EC 5.2.1.2). Catalysed by maleylacetoacetate isomerase: VC_1347.
4-Fumarylacetoacetate => Fumarate + Acetoacetate. Acetoacetate + Fumarate <=> 4-Fumarylacetoacetate + H2O (R01364, EC 3.7.1.2). Catalysed by fumarylacetoacetate (FAA) hydrolase: VC_1346.
